Mada85 (Talon-Jost/SynCom): PWY1ZNC-1
Organism: an organism or community that the file does not name
7 reactions and 4 genes.

1. ATP:sulfate adenylyltransferase (rxn00379_c0), EC 2.7.7.4
   ATP + Sulfate ⇌ PPi + APS  (cytosol)
   Genes: gnl_DSMZ_unitig_0_quiver_consensus_785268_783973 and gnl_DSMZ_unitig_0_quiver_consensus_786236_785331
   KEGG R00529; MetaNetX MNXR104240

2. ATP:adenylylsulfate 3'-phosphotransferase (rxn00361_c0), EC 2.7.1.25
   ATP + APS → H+ + ADP + 3-phosphoadenylylsulfate  (cytosol)
   KEGG R00509; MetaNetX MNXR95159

3. adenosine 3',5'-bisphosphate,sulfite:oxidized-thioredoxin oxidoreductase (3'-phosphoadenosine-5'-phosphosulfate -forming) (rxn05239_c0), EC 1.8.4.8
   3-phosphoadenylylsulfate + trdrd → H+ + Sulfite + trdox + Adenosine 3-5-bisphosphate  (cytosol)
   Genes: gnl_DSMZ_unitig_0_quiver_consensus_1700157_1699549
   KEGG R02021; MetaNetX MNXR102376

4. sulphite reductase (rxn05902_c0), EC 1.8.7.1
   6 H+ + Sulfite + 6 Reducedferredoxin → 3 H2O + H2S + 6 Oxidizedferredoxin  (cytosol)
   Genes: gnl_DSMZ_unitig_0_quiver_consensus_1701905_1700283

5. phosphoadenylyl-sulfate reductase (glutaredoxin) (rxn09069_c0), EC 1.8.4.8
   3-phosphoadenylylsulfate + glutaredoxin (reduced) → H+ + Sulfite + Adenosine 3-5-bisphosphate + glutaredoxin (oxidized)  (cytosol)
   Genes: gnl_DSMZ_unitig_0_quiver_consensus_1700157_1699549

6. ATP:selenate adenylyltransferase (rxn03373_c0), EC 2.7.7.4
   ATP + Selenate → PPi + H+ + Adenylylselenate  (cytosol)
   Genes: gnl_DSMZ_unitig_0_quiver_consensus_785268_783973 and gnl_DSMZ_unitig_0_quiver_consensus_786236_785331
   KEGG R04929; MetaNetX MNXR109227

7. ATP:adenylylsulfate 3'-phosphotransferase (rxn03372_c0), EC 2.7.1.25
   ATP + Adenylylselenate → H+ + ADP + 3'-Phosphoadenylylselenate  (cytosol)
   KEGG R04928; MetaNetX MNXR109226

Genes: gnl_DSMZ_unitig_0_quiver_consensus_785268_783973, gnl_DSMZ_unitig_0_quiver_consensus_786236_785331, gnl_DSMZ_unitig_0_quiver_consensus_1700157_1699549, gnl_DSMZ_unitig_0_quiver_consensus_1701905_1700283